Metabolic pathways - Acinonyx jubatus (cheetah) (part 9 of 14)
KEGG pathway aju01100
Organism: Acinonyx jubatus (cheetah) (Eukaryotes > Animals > Mammals > Carnivora)
Projected from a reference pathway through KEGG orthologs, so not all of it need apply to this organism.

Further reactions
- 3',5'-Cyclic AMP <=> AMP. 3',5'-Cyclic AMP + H2O <=> AMP (R00191, EC 3.1.4.17, 3.1.4.53). Catalysed by cAMP-specific phosphodiesterase 4: PDE4C (106969086), PDE4D (106976398), PDE4A (106980308), PDE4B (106984535); cGMP-inhibited 3',5'-cyclic phosphodiesterase B: PDE3B; dual 3',5'-cyclic-AMP and -GMP phosphodiesterase 11: PDE11A; calcium/calmodulin-dependent 3',5'-cyclic nucleotide phosphodiesterase: PDE1C, PDE1B, PDE1A; cGMP-dependent 3',5'-cyclic phosphodiesterase: PDE2A; high affinity cAMP-specific 3',5'-cyclic phosphodiesterase 7: PDE7B (106983671), PDE7A (106985760); high affinity cAMP-specific and IBMX-insensitive 3',5'-cyclic phosphodiesterase 8: PDE8A (106965900), PDE8B (106974821); cAMP and cAMP-inhibited cGMP 3',5'-cyclic phosphodiesterase 10: PDE10A; cGMP-inhibited 3',5'-cyclic phosphodiesterase A: PDE3A.
- dATP <=> dADP. dATP + Pyruvate <=> dADP + Phosphoenolpyruvate (R01138, EC 2.7.1.40). Catalysed by pyruvate kinase: PKM; pyruvate kinase isozymes R/L: PKLR.
- dADP <=> dAMP. ATP + dAMP <=> ADP + dADP (R01547, EC 2.7.4.3). Catalysed by adenylate kinase: AK1, AK7, AK2, 106975480, AK5, AK4, AK8; adenylate kinase: AK6; adenylate/nucleoside-diphosphate kinase: AK9.
- dAMP <=> Deoxyadenosine. dAMP + H2O <=> Deoxyadenosine + Orthophosphate (R02088, EC 3.1.3.5, 3.1.3.89). Catalysed by 5'-nucleotidase: NT5C2, NT5DC4, NT5C1B, NT5M, NT5C, NT5C1A; 5'-deoxynucleotidase: HDDC2; 5'-nucleotidase: NT5E.
- Deoxyadenosine <=> Deoxyinosine. Deoxyadenosine + H2O <=> Deoxyinosine + Ammonia (R02556, EC 3.5.4.4). Catalysed by adenosine deaminase: ADA; adenosine deaminase CECR1: ADA2.
- Deoxyadenosine <=> Adenine. Deoxyadenosine + Orthophosphate <=> Adenine + 2-Deoxy-D-ribose 1-phosphate (R02557, EC 2.4.2.1). Catalysed by purine-nucleoside phosphorylase: PNP.
- dAMP <=> Deoxyadenosine. ATP + Deoxyadenosine <=> ADP + dAMP (R02089, EC 2.7.1.76). Catalysed by deoxycitidine/deoxyadenosine/deoxyguanosine kinase: DCK.
- Sulfite <=> Sulfate. Sulfite + Oxygen + H2O <=> Sulfate + Hydrogen peroxide (R00533, EC 1.8.3.1). Catalysed by sulfite oxidase: SUOX (106986900).
- Hydrogen sulfide <=> S-Sulfanylglutathione. Hydrogen sulfide + Glutathione + Quinone <=> S-Sulfanylglutathione + Hydroquinone (R11929, EC 1.8.5.8). Catalysed by eukaryotic sulfide quinone oxidoreductase: SQOR (106986292).
- S-Sulfanylglutathione <=> Sulfite. S-Sulfanylglutathione + Oxygen + H2O <=> Glutathione + Sulfite (R08678, EC 1.13.11.18). Catalysed by sulfur dioxygenase: ETHE1 (106973678).
- Cob(I)yrinate a,c diamide <=> Adenosyl cobyrinate a,c diamide. Cob(I)yrinate a,c diamide + ATP <=> Adenosyl cobyrinate a,c diamide + Triphosphate (R05220, EC 2.5.1.17). Catalysed by cob(I)alamin adenosyltransferase: MMAB.
- 1-(5'-Phosphoribosyl)-5-amino-4-imidazolecarboxamide <=> 5-Amino-4-imidazolecarboxyamide. 1-(5'-Phosphoribosyl)-5-amino-4-imidazolecarboxamide + Diphosphate <=> 5-Amino-4-imidazolecarboxyamide + 5-Phospho-alpha-D-ribose 1-diphosphate (R04378, EC 2.4.2.7). Catalysed by adenine phosphoribosyltransferase: APRT.
- Hypoxanthine <=> Deoxyinosine. Deoxyinosine + Orthophosphate <=> Hypoxanthine + 2-Deoxy-D-ribose 1-phosphate (R02748, EC 2.4.2.1). Catalysed by purine-nucleoside phosphorylase: PNP.
- IMP <=> Hypoxanthine. IMP + Diphosphate <=> Hypoxanthine + 5-Phospho-alpha-D-ribose 1-diphosphate (R01132, EC 2.4.2.8). Catalysed by hypoxanthine phosphoribosyltransferase: 106965401, HPRT1.
- IMP <=> GMP. IMP + Ammonia + NADP+ <=> GMP + NADPH + H+ (R01134, EC 1.7.1.7). Catalysed by GMP reductase: GMPR (106974158), GMPR2 (106987859).
- Dimethylallyl diphosphate <=> tRNA containing 6-isopentenyladenosine. Dimethylallyl diphosphate + tRNA adenine <=> Diphosphate + tRNA containing 6-isopentenyladenosine (R01122, EC 2.5.1.75). Catalysed by tRNA dimethylallyltransferase: TRIT1 (106988416).
- 3-Methyl-2-oxobutanoic acid <=> [Dihydrolipoyllysine-residue (2-methylpropanoyl)transferase] S-(2-methylpropanoyl)dihydrolipoyllysine. 3-Methyl-2-oxobutanoic acid + Enzyme N6-(lipoyl)lysine <=> [Dihydrolipoyllysine-residue (2-methylpropanoyl)transferase] S-(2-methylpropanoyl)dihydrolipoyllysine + CO2 (R01701, EC 1.2.4.4). Catalysed by 2-oxoisovalerate dehydrogenase E1 component subunit alpha: BCKDHA; 2-oxoisovalerate dehydrogenase E1 component subunit beta: BCKDHB.
- 2-Oxobutanoate <=> 2-(alpha-Hydroxypropyl)thiamine diphosphate. 2-Oxobutanoate + Thiamin diphosphate <=> 2-(alpha-Hydroxypropyl)thiamine diphosphate + CO2 (R10996, EC 1.2.4.4). Catalysed by 2-oxoisovalerate dehydrogenase E1 component subunit alpha: BCKDHA; 2-oxoisovalerate dehydrogenase E1 component subunit beta: BCKDHB.
- 2-(alpha-Hydroxypropyl)thiamine diphosphate <=> Enzyme N6-(S-propyldihydrolipoyl)lysine. 2-(alpha-Hydroxypropyl)thiamine diphosphate + Enzyme N6-(lipoyl)lysine <=> Enzyme N6-(S-propyldihydrolipoyl)lysine + Thiamin diphosphate (R10997, EC 1.2.4.4). Catalysed by 2-oxoisovalerate dehydrogenase E1 component subunit alpha: BCKDHA; 2-oxoisovalerate dehydrogenase E1 component subunit beta: BCKDHB.
- (S)-3-Methyl-2-oxopentanoic acid <=> [Dihydrolipoyllysine-residue (2-methylpropanoyl)transferase] S-(2-methylbutanoyl)dihydrolipoyllysine. (S)-3-Methyl-2-oxopentanoic acid + Enzyme N6-(lipoyl)lysine <=> [Dihydrolipoyllysine-residue (2-methylpropanoyl)transferase] S-(2-methylbutanoyl)dihydrolipoyllysine + CO2 (R04225, EC 1.2.4.4). Catalysed by 2-oxoisovalerate dehydrogenase E1 component subunit alpha: BCKDHA; 2-oxoisovalerate dehydrogenase E1 component subunit beta: BCKDHB.
- (S)-2-Methylbutanoyl-CoA <=> [Dihydrolipoyllysine-residue (2-methylpropanoyl)transferase] S-(2-methylbutanoyl)dihydrolipoyllysine. (S)-2-Methylbutanoyl-CoA + Enzyme N6-(dihydrolipoyl)lysine <=> CoA + [Dihydrolipoyllysine-residue (2-methylpropanoyl)transferase] S-(2-methylbutanoyl)dihydrolipoyllysine (R03174, EC 2.3.1.168). Catalysed by 2-oxoisovalerate dehydrogenase E2 component (dihydrolipoyl transacylase): DBT.
- D-Fructose <=> D-Fructose 6-phosphate. ATP + D-Fructose <=> ADP + D-Fructose 6-phosphate (R00760, EC 2.7.1.1). Catalysed by hexokinase: HKDC1, HK1, HK2, HK3.
- D-Fructose <=> D-Fructose 1-phosphate. ATP + D-Fructose <=> ADP + D-Fructose 1-phosphate (R00866, EC 2.7.1.3). Catalysed by ketohexokinase: KHK (106967844).
- D-Fructose 1-phosphate <=> Glycerone phosphate. D-Fructose 1-phosphate <=> Glycerone phosphate + D-Glyceraldehyde (R02568, EC 4.1.2.13). Catalysed by fructose-bisphosphate aldolase, class I: ALDOA, ALDOB, ALDOC.
- alpha-D-Glucose <=> beta-D-Glucose (R01602, EC 5.1.3.3). Catalysed by aldose 1-epimerase: GALM.
- beta-D-Glucose <=> beta-D-Glucose 6-phosphate. ATP + beta-D-Glucose <=> ADP + beta-D-Glucose 6-phosphate (R01600, EC 2.7.1.1, 2.7.1.2). Catalysed by hexokinase: HKDC1, HK1, HK2, HK3; glucokinase: GCK.
- beta-D-Glucose <=> beta-D-Glucose 6-phosphate. beta-D-Glucose + ADP <=> beta-D-Glucose 6-phosphate + AMP (R09086, EC 2.7.1.147). Catalysed by ADP-dependent glucokinase: ADPGK.
- alpha-D-Glucose <=> Dextrin. Dextrin + H2O <=> D-Glucose + Dextrin (R01791, EC 3.2.1.10, 3.2.1.3). Catalysed by sucrase-isomaltase: SI (106987454); maltase-glucoamylase: MGAM2 (106970401), MGAM (106970446).
- alpha-D-Glucose 6-phosphate <=> alpha-D-Glucose. alpha-D-Glucose 6-phosphate + H2O <=> alpha-D-Glucose + Orthophosphate (R01788, EC 3.1.3.9). Catalysed by glucose-6-phosphatase: G6PC2 (106970303), G6PC1 (106972623), G6PC3 (106974277).
- (Man)1 (Ser/Thr)1 <=> (GlcNAc)1 (Man)1 (Ser/Thr)1. UDP-N-acetyl-D-glucosamine + G13027 <=> UDP + G13026 (R07619, EC 2.4.1.-). Catalysed by beta-1,2-N-acetylglucosaminyltransferase: POMGNT1 (106973331).
- (GlcNAc)1 (Man)1 (Ser/Thr)1 <=> (GlcNAc)2 (Man)1 (Ser/Thr)1. UDP-N-acetyl-D-glucosamine + G13026 <=> UDP + G13028 (R07621, EC 2.4.1.-). Catalysed by mannosyl alpha-1,6-glycoprotein beta-1,6-N-acetyl-glucosaminyltransferase, isozyme B: MGAT5B.
- CTP <=> CMP. CTP + H2O <=> CMP + Diphosphate (R00515, EC 3.6.1.9, 3.6.1.-). Catalysed by ectonucleotide pyrophosphatase/phosphodiesterase family member 1/3: ENPP1, ENPP3; putative bifunctional nucleoside triphosphate pyrophosphatase / methyltransferase: ASMTL (106982057).
- CMP <=> Cytidine. CMP + H2O <=> Cytidine + Orthophosphate (R00511, EC 3.1.3.5, 3.1.3.91). Catalysed by 5'-nucleotidase: NT5C2, NT5DC4, NT5C1B, NT5M, NT5C, NT5C1A; 5'-nucleotidase: NT5E; 7-methylguanosine nucleotidase: NT5C3A (106968660), NT5C3B (106972594).
- Cytidine <=> Uridine. Cytidine + H2O <=> Uridine + Ammonia (R01878, EC 3.5.4.5). Catalysed by cytidine deaminase: CDA (106987998).
- Malonate <=> Malonyl-CoA. ATP + Malonate + CoA <=> AMP + Diphosphate + Malonyl-CoA (R12300, EC 6.2.1.76, 6.2.1.-). Catalysed by malonyl-CoA/methylmalonyl-CoA synthetase: ACSF3.
- CMP <=> Cytidine. ATP + Cytidine <=> ADP + CMP (R00513, EC 2.7.1.48). Catalysed by uridine kinase: UCK2 (106965578), UCKL1 (106973717), UCK1 (106985331).
- CMP <=> Cytidine. UTP + Cytidine <=> UDP + CMP (R00516). Catalysed by uridine kinase: UCK2, UCKL1, UCK1.
- CMP <=> Cytidine. GTP + Cytidine <=> GDP + CMP (R00517, EC 2.7.1.48). Catalysed by uridine kinase: UCK2, UCKL1, UCK1.
- CMP <=> Cytidine. dATP + Cytidine <=> dADP + CMP (R01548). Catalysed by uridine kinase: UCK2, UCKL1, UCK1.
- CMP <=> Cytidine. dGTP + Cytidine <=> dGDP + CMP (R02091). Catalysed by uridine kinase: UCK2, UCKL1, UCK1.
- CMP <=> Cytidine. dCTP + Cytidine <=> dCDP + CMP (R02371). Catalysed by uridine kinase: UCK2, UCKL1, UCK1.
- CMP <=> Cytidine. dUTP + Cytidine <=> dUDP + CMP (R02372). Catalysed by uridine kinase: UCK2, UCKL1, UCK1.
- CTP <=> CDP. CTP + H2O <=> CDP + Orthophosphate (R00569, EC 3.6.1.5). Catalysed by apyrase: ENTPD3, ENTPD1, ENTPD8.
- CDP <=> CMP. ATP + CMP <=> ADP + CDP (R00512, EC 2.7.4.14). Catalysed by UMP-CMP kinase: CMPK1; UMP-CMP kinase 2, mitochondrial: CMPK2.
- CDP <=> CMP. CDP + H2O <=> CMP + Orthophosphate (R00514, EC 3.6.1.5). Catalysed by apyrase: ENTPD3, ENTPD1, ENTPD8.
- dCTP <=> dCMP. dCTP + H2O <=> dCMP + Diphosphate (R01668, EC 3.6.1.12). Catalysed by dCTP diphosphatase: DCTPP1 (106979130).
- UTP <=> UDP. UTP + H2O <=> UDP + Orthophosphate (R00159, EC 3.6.1.5). Catalysed by apyrase: ENTPD3, ENTPD1, ENTPD8.
- dUDP <=> dUMP. ATP + dUMP <=> ADP + dUDP (R02098, EC 2.7.4.9). Catalysed by dTMP kinase: DTYMK.
- dUMP <=> dCMP. dCMP + H2O <=> dUMP + Ammonia (R01663, EC 3.5.4.12). Catalysed by dCMP deaminase: DCTD (106979319).
- L-Lysine + Biotin <=> Biocytin. Biocytin + H2O <=> Biotin + L-Lysine (R01077, EC 3.5.1.12). Catalysed by biotinidase: BTD (106971609).
- D-Proline <=> 1-Pyrroline-2-carboxylate. D-Proline + Oxygen <=> 1-Pyrroline-2-carboxylate + Hydrogen peroxide (R02894, EC 1.4.3.3). Catalysed by D-amino-acid oxidase: DAO.
- Cadaverine <=> 5-Aminopentanal. Cadaverine + H2O + Oxygen <=> 5-Aminopentanal + Ammonia + Hydrogen peroxide (R06740, EC 1.4.3.21). Catalysed by primary-amine oxidase: AOC2 (106972620), AOC3 (106989832), 113598066.
- (S)-2,3,4,5-Tetrahydropyridine-2-carboxylate <=> L-Pipecolate. L-Pipecolate + Oxygen <=> (S)-2,3,4,5-Tetrahydropyridine-2-carboxylate + Hydrogen peroxide (R02204, EC 1.5.3.7). Catalysed by sarcosine oxidase / L-pipecolate oxidase: PIPOX.
- L-Serine <=> D-Serine (R00589, EC 5.1.1.18). Catalysed by serine racemase: SRR (106983203).
- L-Serine <=> Dehydroalanine. L-Serine <=> Dehydroalanine + H2O (R00590, EC 4.3.1.17). Catalysed by L-serine/L-threonine ammonia-lyase: SDS, SDSL.
- L-Serine <=> L-Cysteine. L-Serine + Hydrogen sulfide <=> L-Cysteine + H2O (R00891, EC 4.2.1.22). Catalysed by cystathionine beta-synthase: CBS.
- L-Serine <=> 5,10-Methylenetetrahydromethanopterin. L-Serine + 5,6,7,8-Tetrahydromethanopterin <=> 5,10-Methylenetetrahydromethanopterin + Glycine + H2O (R09099, EC 2.1.2.1). Catalysed by glycine hydroxymethyltransferase: SHMT2, SHMT1.
- Chitin <=> N-Acetyl-D-glucosamine. Chitin + H2O <=> N-Acetyl-D-glucosamine + Chitin (R01206, EC 3.2.1.14). Catalysed by chitinase: CHIT1 (106971417), CHIA (106978219).
- N-Acetyl-D-glucosamine <=> N-Acetyl-D-mannosamine (R01207, EC 5.1.3.8). Catalysed by N-acylglucosamine 2-epimerase: RENBP (106989723).
- Chitin <=> Chitobiose. Chitin + H2O <=> Chitobiose + Chitin (R02334, EC 3.2.1.14). Catalysed by chitinase: CHIT1, CHIA.
- Chitobiose <=> N-Acetyl-D-glucosamine. Chitobiose + H2O <=> 2 N-Acetyl-D-glucosamine (R00022, EC 3.2.1.52). Catalysed by hexosaminidase: HEXA, HEXB.
- Uroporphyrinogen I <=> Coproporphyrinogen I. Uroporphyrinogen I <=> Coproporphyrinogen I + 4 CO2 (R04972, EC 4.1.1.37). Catalysed by uroporphyrinogen decarboxylase: UROD.
- Heme <=> Biliverdin. Heme + 3 [Reduced NADPH---hemoprotein reductase] + 3 Oxygen <=> Biliverdin + CO + Fe2+ + 3 [Oxidized NADPH---hemoprotein reductase] + 3 H2O (R00311, EC 1.14.14.18). Catalysed by heme oxygenase 1: HMOX1 (106981079); heme oxygenase 2: HMOX2 (106978811).
- Heme <=> Cytochrome c. Cytochrome c <=> Apocytochrome c + Heme (R02480, EC 4.4.1.17). Catalysed by cytochrome c heme-lyase: 106971058.
- Heme <=> Heme O. Heme + H2O + trans,trans-Farnesyl diphosphate <=> Heme O + Diphosphate (R07411, EC 2.5.1.141). Catalysed by heme o synthase: 106983011.
- Heme O <=> Heme A. Heme O + H2O + 2 Acceptor <=> Heme A + 2 Reduced acceptor (R07412, EC 1.17.99.9). Catalysed by heme a synthase: COX15 (106966855).
- L-Proline <=> Hydroxyproline. L-Proline + 2-Oxoglutarate + Oxygen <=> Hydroxyproline + Succinate + CO2 (R01252, EC 1.14.11.2). Catalysed by prolyl 4-hydroxylase: P4HA2 (106970713), P4HA1 (106970964), P4HA3 (106978002).
- Hydroxyproline <=> L-1-Pyrroline-3-hydroxy-5-carboxylate. Hydroxyproline + NAD+ <=> L-1-Pyrroline-3-hydroxy-5-carboxylate + NADH + H+ (R03291, EC 1.5.1.2). Catalysed by pyrroline-5-carboxylate reductase: PYCR2, PYCR3, PYCR1.
- Hydroxyproline <=> L-1-Pyrroline-3-hydroxy-5-carboxylate. Hydroxyproline + NADP+ <=> L-1-Pyrroline-3-hydroxy-5-carboxylate + NADPH + H+ (R03293, EC 1.5.1.2). Catalysed by pyrroline-5-carboxylate reductase: PYCR2, PYCR3, PYCR1.
- Hydroxyproline <=> L-1-Pyrroline-3-hydroxy-5-carboxylate. Hydroxyproline + Quinone <=> L-1-Pyrroline-3-hydroxy-5-carboxylate + Hydroquinone (R03295, EC 1.5.5.3). Catalysed by hydroxyproline dehydrogenase: PRODH2 (106974672).
- alpha-D-Ribose 1-phosphate <=> D-Ribose 5-phosphate (R01057, EC 5.4.2.2, 5.4.2.7). Catalysed by phosphoglucomutase: PGM1; phosphoglucomutase / phosphopentomutase: PGM2.
- UMP <=> UTP. UTP + H2O <=> UMP + Diphosphate (R00662, EC 3.6.1.9, 3.6.1.-). Catalysed by ectonucleotide pyrophosphatase/phosphodiesterase family member 1/3: ENPP1, ENPP3; putative bifunctional nucleoside triphosphate pyrophosphatase / methyltransferase: ASMTL.
- UMP <=> Uridine. UMP + H2O <=> Uridine + Orthophosphate (R00963, EC 3.1.3.5). Catalysed by 5'-nucleotidase: NT5C2, NT5DC4, NT5C1B, NT5M, NT5C, NT5C1A; 5'-nucleotidase: NT5E.
- UMP <=> Uridine. UTP + Uridine <=> UDP + UMP (R00967). Catalysed by uridine kinase: UCK2, UCKL1, UCK1.
- UMP <=> Uridine. GTP + Uridine <=> GDP + UMP (R00968, EC 2.7.1.48). Catalysed by uridine kinase: UCK2, UCKL1, UCK1.
- UMP <=> Uridine. ITP + Uridine <=> IDP + UMP (R00970). Catalysed by uridine kinase: UCK2, UCKL1, UCK1.
- UMP <=> Uridine. dGTP + Uridine <=> dGDP + UMP (R01880). Catalysed by uridine kinase: UCK2, UCKL1, UCK1.
- UMP <=> Uridine. dTTP + Uridine <=> dTDP + UMP (R02097). Catalysed by uridine kinase: UCK2, UCKL1, UCK1.
- UMP <=> Uridine. dCTP + Uridine <=> dCDP + UMP (R02327). Catalysed by uridine kinase: UCK2, UCKL1, UCK1.
- UMP <=> Uridine. dUTP + Uridine <=> dUDP + UMP (R02332). Catalysed by uridine kinase: UCK2, UCKL1, UCK1.
- Riboflavin <=> FMN. FMN + H2O <=> Riboflavin + Orthophosphate (R00548, EC 3.1.3.2). Catalysed by tartrate-resistant acid phosphatase type 5: ACP5 (106983939); low molecular weight phosphotyrosine protein phosphatase: ACP1; lysosomal acid phosphatase: ACP2 (106978023).
- FAD <=> FMN. FAD + H2O <=> AMP + FMN (R00160, EC 3.6.1.9). Catalysed by ectonucleotide pyrophosphatase/phosphodiesterase family member 1/3: ENPP1, ENPP3.
- Thiamin diphosphate <=> Thiamin monophosphate. Thiamin diphosphate + H2O <=> Thiamin monophosphate + Orthophosphate (R00615, EC 3.6.1.15). Catalysed by nucleoside-triphosphatase: NTPCR.
- Thiamin diphosphate <=> Thiamin triphosphate. Thiamin triphosphate + H2O <=> Thiamin diphosphate + Orthophosphate (R00618, EC 3.6.1.28). Catalysed by thiamine-triphosphatase: THTPA (106979466).
- Thiamin diphosphate <=> Thiamin triphosphate. Thiamin diphosphate + ADP <=> Thiamin triphosphate + AMP (R11319, EC 2.7.4.3). Catalysed by adenylate kinase: AK1, AK7, AK2, 106975480, AK5, AK4, AK8.
- 1-Phosphatidyl-D-myo-inositol <=> Inositol 1-phosphate. 1-Phosphatidyl-D-myo-inositol + H2O <=> Inositol 1-phosphate + 1,2-Diacyl-sn-glycerol (R03332, EC 3.1.4.11). Catalysed by phosphatidylinositol phospholipase C, gamma-1: PLCG1; phosphatidylinositol phospholipase C, delta: PLCD1, PLCD4, PLCD3; phosphatidylinositol phospholipase C, beta: PLCB2, PLCB4, PLCB1, PLCB3; phosphatidylinositol phospholipase C, gamma-2: PLCG2; phosphatidylinositol phospholipase C, epsilon: PLCE1; phosphatidylinositol phospholipase C, zeta: PLCZ1; phosphatidylinositol phospholipase C, eta: PLCH1, PLCH2.
- Inositol 1-phosphate <=> myo-Inositol. Inositol 1-phosphate + H2O <=> myo-Inositol + Orthophosphate (R01185, EC 3.1.3.25). Catalysed by myo-inositol-1(or 4)-monophosphatase: IMPA2, IMPA1.
- myo-Inositol + CDP-diacylglycerol <=> 1-Phosphatidyl-D-myo-inositol. CDP-diacylglycerol + myo-Inositol <=> CMP + 1-Phosphatidyl-D-myo-inositol (R01802, EC 2.7.8.11). Catalysed by CDP-diacylglycerol--inositol 3-phosphatidyltransferase: CDIPT (106967534).
- 1-Phosphatidyl-D-myo-inositol <=> 1-Phosphatidyl-1D-myo-inositol 3-phosphate. ATP + 1-Phosphatidyl-D-myo-inositol <=> ADP + 1-Phosphatidyl-1D-myo-inositol 3-phosphate (R03362, EC 2.7.1.137, 2.7.1.154). Catalysed by phosphatidylinositol 3-kinase: PIK3C3 (106972936); phosphatidylinositol-4-phosphate 3-kinase: PIK3C2B (106972875), PIK3C2G (106977170), PIK3C2A (106977487).
- 1-Phosphatidyl-D-myo-inositol <=> 1-Phosphatidyl-1D-myo-inositol 3-phosphate. 1-Phosphatidyl-1D-myo-inositol 3-phosphate + H2O <=> 1-Phosphatidyl-D-myo-inositol + Orthophosphate (R03363, EC 3.1.3.64, 3.1.3.67). Catalysed by myotubularin: MTM1 (106985747); phosphatidylinositol-3,4,5-trisphosphate 3-phosphatase and dual-specificity protein phosphatase PTEN: PTEN (106980972).
- 1-Phosphatidyl-D-myo-inositol <=> 1-Phosphatidyl-1D-myo-inositol 4-phosphate. 1-Phosphatidyl-1D-myo-inositol 4-phosphate + H2O <=> 1-Phosphatidyl-D-myo-inositol + Orthophosphate (R11680, EC 3.1.3.-). Catalysed by phosphatidylinositol 4-phosphatase: SACM1L (106969116); phosphatidylinositol 4-phosphatase: INPP5F (106969377).
- 1-Phosphatidyl-1D-myo-inositol 4-phosphate <=> 1-Phosphatidyl-D-myo-inositol 4,5-bisphosphate. 1-Phosphatidyl-D-myo-inositol 4,5-bisphosphate + H2O <=> 1-Phosphatidyl-1D-myo-inositol 4-phosphate + Orthophosphate (R04404, EC 3.1.3.36). Catalysed by inositol polyphosphate 5-phosphatase INPP5B/F: INPP5B (106973196), OCRL (106981590); inositol polyphosphate 5-phosphatase INPP5E: INPP5E (106989561); synaptojanin: SYNJ1 (106966463), SYNJ2 (106982681).
- 1-Phosphatidyl-1D-myo-inositol 4-phosphate <=> 1-Phosphatidyl-1D-myo-inositol 3,4-bisphosphate. ATP + 1-Phosphatidyl-1D-myo-inositol 4-phosphate <=> ADP + 1-Phosphatidyl-1D-myo-inositol 3,4-bisphosphate (R05795, EC 2.7.1.154). Catalysed by phosphatidylinositol-4-phosphate 3-kinase: PIK3C2B, PIK3C2G, PIK3C2A.
- 1-Phosphatidyl-1D-myo-inositol 3,4-bisphosphate <=> 1-Phosphatidyl-1D-myo-inositol 3-phosphate. 1-Phosphatidyl-1D-myo-inositol 3,4-bisphosphate + H2O <=> 1-Phosphatidyl-1D-myo-inositol 3-phosphate + Orthophosphate (R07299, EC 3.1.3.66). Catalysed by inositol polyphosphate-4-phosphatase: INPP4A, INPP4B.
- (GlcN)1 (Ino-P)1 <=> 6-(alpha-D-glucosaminyl)-1D-myo-inositol. G00144 + H2O <=> 6-(alpha-D-glucosaminyl)-1D-myo-inositol + Phosphatidate (R06623, EC 3.1.4.50). Catalysed by glycosylphosphatidylinositol phospholipase D: GPLD1 (106968449).
- (GlcN)1 (Ino(acyl)-P)1 (Man)3 (EtN)1 (P)1 <=> (GlcN)1 (Ino(acyl)-P)1 (Man)4 (EtN)1 (P)1. Dolichyl phosphate D-mannose + G00149 <=> Dolichyl phosphate + G00140 (R07129, EC 2.4.1.-). Catalysed by GPI mannosyltransferase 4: NCBP2 (106976350).
- (GlcN)1 (Ino(acyl)-P)1 (Man)4 (EtN)1 (P)1 <=> (GlcN)1 (Ino(acyl)-P)1 (Man)4 (EtN)2 (P)2. Phosphatidylethanolamine + G00140 <=> 1,2-Diacyl-sn-glycerol + G00141 (R05923, EC 2.7.-.-). Catalysed by GPI ethanolamine phosphate transferase 2/3 subunit F: PIGF; GPI ethanolamine phosphate transferase 3 subunit O: PIGO.
- (GlcN)1 (Ino(acyl)-P)1 (Man)4 (EtN)2 (P)2 <=> (GlcN)1 (Ino(acyl)-P)1 (Man)4 (EtN)3 (P)3. Phosphatidylethanolamine + G00141 <=> 1,2-Diacyl-sn-glycerol + G00151 (R05924, EC 2.7.-.-). Catalysed by GPI ethanolamine phosphate transferase 2/3 subunit F: PIGF; ethanolamine phosphate transferase 2 subunit G: PIGG.
- Menaquinone <=> Menaquinol. Menaquinone + H+ + NADH <=> Menaquinol + NAD+ (R02964, EC 1.6.5.2). Catalysed by NAD(P)H dehydrogenase (quinone): NQO1 (106972182).
- 2-Polyprenyl-6-methoxyphenol <=> 2-Polyprenyl-6-methoxy-1,4-benzoquinone. 2-Polyprenyl-6-methoxyphenol + Oxygen <=> 2-Polyprenyl-6-methoxy-1,4-benzoquinone + H2O (R08773, EC 1.14.13.-). Catalysed by 4-hydroxy-3-polyprenylbenzoate 5-hydroxylase / 2-methoxy-6-polyprenylphenol 4-hydroxylase: COQ6.
- 2-Polyprenyl-6-methoxy-1,4-benzoquinone <=> 2-Polyprenyl-3-methyl-6-methoxy-1,4-benzoquinone. 2-Polyprenyl-6-methoxy-1,4-benzoquinone + S-Adenosyl-L-methionine <=> 2-Polyprenyl-3-methyl-6-methoxy-1,4-benzoquinone + S-Adenosyl-L-homocysteine (R08774). Catalysed by 2-methoxy-6-polyprenyl-1,4-benzoquinol methylase: COQ5.
- 2-Polyprenyl-3-methyl-6-methoxy-1,4-benzoquinone <=> 2-Polyprenyl-3-methyl-5-hydroxy-6-methoxy-1,4-benzoquinone. 2-Polyprenyl-3-methyl-6-methoxy-1,4-benzoquinone + Reduced acceptor + Oxygen <=> 2-Polyprenyl-3-methyl-5-hydroxy-6-methoxy-1,4-benzoquinone + Acceptor + H2O (R08775, EC 1.14.13.-). Catalysed by 3-demethoxyubiquinol 3-hydroxylase: COQ7.
- L-Homocysteine <=> L-Methionine. S-Methyl-L-methionine + L-Homocysteine <=> 2 L-Methionine (R11063, EC 2.1.1.10). Catalysed by homocysteine S-methyltransferase: 106974794.
- UDP-glucose <=> D-Glucose 1-phosphate. UDP-glucose + H2O <=> UMP + D-Glucose 1-phosphate (R00287, EC 3.6.1.9). Catalysed by ectonucleotide pyrophosphatase/phosphodiesterase family member 1/3: ENPP1, ENPP3.
- Sucrose <=> D-Glucose + D-Fructose. Sucrose + H2O <=> D-Fructose + D-Glucose (R00801, EC 3.2.1.10, 3.2.1.20, 3.2.1.48). Catalysed by sucrase-isomaltase: SI; maltase-glucoamylase: MGAM2, MGAM; lysosomal alpha-glucosidase: GAA (106981879); neutral alpha-glucosidase C: GANC (106968508).
- D-Glucose 1-phosphate <=> alpha-D-Glucose 1,6-bisphosphate. 3-Phospho-D-glyceroyl phosphate + D-Glucose 1-phosphate <=> 3-Phospho-D-glycerate + alpha-D-Glucose 1,6-bisphosphate (R01660, EC 2.7.1.106). Catalysed by glucose-1,6-bisphosphate synthase: PGM2L1 (106977984).
- alpha,alpha-Trehalose <=> D-Glucose. alpha,alpha-Trehalose + H2O <=> 2 D-Glucose (R00010, EC 3.2.1.28). Catalysed by alpha,alpha-trehalase: 106966436.
- Cellobiose <=> D-Glucose. Cellobiose + H2O <=> 2 D-Glucose (R00306, EC 3.2.1.21). Catalysed by beta-glucosidase: 106986839.
- Cellodextrin <=> Cellobiose. Cellodextrin + (n-2) H2O <=> (n-2) D-Glucose + Cellobiose (R02887, EC 3.2.1.21). Catalysed by beta-glucosidase: 106986839.
- beta-D-Glucoside <=> D-Glucose. beta-D-Glucoside + H2O <=> D-Glucose + ROH (R03527, EC 3.2.1.21). Catalysed by beta-glucosidase: 106986839.
- UDP-glucuronate <=> D-Glucuronate. UDP-glucuronate + H2O <=> UDP + D-Glucuronate (R08615, EC 2.4.1.17). Catalysed by glucuronosyltransferase: 106968403, 106976993, 106977026, 106977028.
- D-Glucuronolactone <=> D-Glucarate. D-Glucuronolactone + NAD+ + 2 H2O <=> D-Glucarate + NADH + H+ (R02957, EC 1.2.1.3). Catalysed by aldehyde dehydrogenase (NAD+): ALDH1B1, ALDH3A2, ALDH2, ALDH16A1; aldehyde dehydrogenase family 9 member A1: ALDH9A1; aldehyde dehydrogenase family 7 member A1: ALDH7A1.
- L-Arabitol <=> L-Arabinose. L-Arabitol + NAD+ <=> L-Arabinose + NADH + H+ (R01758, EC 1.1.1.21). Catalysed by aldehyde reductase: AKR1B1 (106975707).
- L-Arabitol <=> L-Arabinose. L-Arabitol + NADP+ <=> L-Arabinose + NADPH + H+ (R01759, EC 1.1.1.21). Catalysed by aldehyde reductase: AKR1B1.
- (GlcNAc)3 (Man)3 (Asn)1 <=> (GlcNAc)3 (LFuc)1 (Man)3 (Asn)1. GDP-L-fucose + G00014 <=> GDP + G10770 (R09319, EC 2.4.1.68). Catalysed by glycoprotein 6-alpha-L-fucosyltransferase: FUT8.
- (Gal)1 (GlcNAc)3 (LFuc)1 (Man)3 (Asn)1 <=> (Gal)1 (GlcNAc)2 (LFuc)1 (Man)3 (Asn)1. G13057 + H2O <=> N-Acetyl-D-glucosamine + G13058 (R09323, EC 3.2.1.52). Catalysed by hexosaminidase: HEXD (106986341).
- Indole-3-acetaldehyde <=> Indole-3-acetate. Indole-3-acetaldehyde + NAD+ + H2O <=> Indole-3-acetate + NADH + H+ (R02678, EC 1.2.1.3). Catalysed by aldehyde dehydrogenase (NAD+): ALDH1B1, ALDH3A2, ALDH2, ALDH16A1; aldehyde dehydrogenase family 9 member A1: ALDH9A1; aldehyde dehydrogenase family 7 member A1: ALDH7A1.
- L-Tryptophan <=> Indolepyruvate. L-Tryptophan + H2O + Oxygen <=> Indolepyruvate + Ammonia + Hydrogen peroxide (R00677, EC 1.4.3.2). Catalysed by L-amino-acid oxidase: 106970164, IL4I1.
- 3,4-Dihydroxyphenylacetaldehyde <=> 3,4-Dihydroxyphenylacetate. 3,4-Dihydroxyphenylacetaldehyde + NAD+ + H2O <=> 3,4-Dihydroxyphenylacetate + NADH + H+ (R03300, EC 1.2.1.5). Catalysed by aldehyde dehydrogenase (NAD(P)+): ALDH3B1, ALDH3B2, ALDH3A1.
- 3,4-Dihydroxyphenylacetaldehyde <=> 3,4-Dihydroxyphenylacetate. 3,4-Dihydroxyphenylacetaldehyde + NADP+ + H2O <=> 3,4-Dihydroxyphenylacetate + NADPH + H+ (R03302, EC 1.2.1.5). Catalysed by aldehyde dehydrogenase (NAD(P)+): ALDH3B1, ALDH3B2, ALDH3A1.
- L-Formylkynurenine <=> Formylanthranilate. L-Formylkynurenine + H2O <=> Formylanthranilate + L-Alanine (R03936, EC 3.7.1.3). Catalysed by kynureninase: KYNU.
- Formylanthranilate <=> Anthranilate. Formylanthranilate + H2O <=> Formate + Anthranilate (R00988, EC 3.5.1.9). Catalysed by arylformamidase: AFMID.
- Anthranilate <=> L-Kynurenine. L-Kynurenine + H2O <=> Anthranilate + L-Alanine (R00987, EC 3.7.1.3). Catalysed by kynureninase: KYNU.
- L-Kynurenine <=> 4-(2-Aminophenyl)-2,4-dioxobutanoate. L-Kynurenine + 2-Oxoglutarate <=> 4-(2-Aminophenyl)-2,4-dioxobutanoate + L-Glutamate (R01956, EC 2.6.1.7). Catalysed by kynurenine---oxoglutarate transaminase / cysteine-S-conjugate beta-lyase / glutamine---phenylpyruvate transaminase: KYAT1, KYAT3; kynurenine/2-aminoadipate aminotransferase: AADAT.
- 3-Hydroxyanthranilate <=> Cinnavalininate. 2 3-Hydroxyanthranilate + 4 Oxygen <=> Cinnavalininate + 2 Superoxide + 2 Hydrogen peroxide + 2 H+ (R02670, EC 1.11.1.6). Catalysed by catalase: CAT.
- Nicotinate D-ribonucleotide <=> Nicotinate. Nicotinate D-ribonucleotide + Diphosphate + ADP + Orthophosphate <=> Nicotinate + 5-Phospho-alpha-D-ribose 1-diphosphate + ATP + H2O + H+ (R01724, EC 6.3.4.21). Catalysed by nicotinate phosphoribosyltransferase: NAPRT (106983065).
- Nicotinamide <=> 1-Methylnicotinamide. S-Adenosyl-L-methionine + Nicotinamide + H+ <=> S-Adenosyl-L-homocysteine + 1-Methylnicotinamide (R01269, EC 2.1.1.1). Catalysed by nicotinamide N-methyltransferase: 106980591, 106980596.
- 1-Methylnicotinamide <=> N1-Methyl-4-pyridone-5-carboxamide. 1-Methylnicotinamide + Oxygen + H2O <=> N1-Methyl-4-pyridone-5-carboxamide + Hydrogen peroxide + H+ (R04085, EC 1.2.3.1). Catalysed by aldehyde oxidase: 106979979.
- 1-Methylnicotinamide <=> N1-Methyl-2-pyridone-5-carboxamide. 1-Methylnicotinamide + Oxygen + H2O <=> N1-Methyl-2-pyridone-5-carboxamide + Hydrogen peroxide + H+ (R08408, EC 1.2.3.1). Catalysed by aldehyde oxidase: 106979979.
- Nicotinate D-ribonucleotide <=> Deamino-NAD+. Deamino-NAD+ + H2O <=> AMP + Nicotinate D-ribonucleotide (R03004, EC 3.6.1.22, 3.6.1.9). Catalysed by ectonucleotide pyrophosphatase/phosphodiesterase family member 1/3: ENPP1, ENPP3; NAD+ diphosphatase: NUDT13 (106970967), NUDT12 (106982288).
- Nicotinate D-ribonucleotide <=> Nicotinate D-ribonucleoside. Nicotinate D-ribonucleotide + H2O <=> Nicotinate D-ribonucleoside + Orthophosphate (R03346, EC 3.1.3.5). Catalysed by 5'-nucleotidase: NT5C2, NT5DC4, NT5C1B, NT5M, NT5C, NT5C1A; 5'-nucleotidase: NT5E.
- Nicotinate D-ribonucleoside <=> Nicotinate. Nicotinate D-ribonucleoside + Orthophosphate <=> Nicotinate + alpha-D-Ribose 1-phosphate + H+ (R02295, EC 2.4.2.1). Catalysed by purine-nucleoside phosphorylase: PNP.
- Nicotinate D-ribonucleotide <=> Nicotinate D-ribonucleoside. Nicotinate D-ribonucleotide + ADP <=> Nicotinate D-ribonucleoside + ATP (R03347, EC 2.7.1.173). Catalysed by nicotinamide/nicotinate riboside kinase: NMRK1 (106982978).
